Pathway: C5-Branched dibasic acid metabolism - Mycobacterium tuberculosis CCDC5079
KEGG pathway mtur00660
Organism: Mycobacterium tuberculosis CCDC5079 (Prokaryotes > Bacteria > Actinomycetota > Mycobacterium)
Genes are placed on KEGG's reference pathway by orthology. The organism may not use every step.
Class: Metabolism > Carbohydrate metabolism

Isoleucine biosynthesis, pyruvate => 2-oxobutanoate (module M00535, partly present):
1) Pyruvate => (R)-2-Methylmalate. Reaction R07399. No gene is listed for this step.
2) (R)-2-Methylmalate <=> 2-Methylmaleate. (R)-2-Methylmalate <=> 2-Methylmaleate + H2O (R03896, EC 4.2.1.35). Catalysed by 3-isopropylmalate/(R)-2-methylmalate dehydratase large subunit: leuC (CFBS_3151); 3-isopropylmalate/(R)-2-methylmalate dehydratase small subunit: leuD (CFBS_3150).
3) 2-Methylmaleate <=> D-erythro-3-Methylmalate. 2-Methylmaleate + H2O <=> D-erythro-3-Methylmalate (R03898, EC 4.2.1.35). Catalysed by 3-isopropylmalate/(R)-2-methylmalate dehydratase large subunit: leuC; 3-isopropylmalate/(R)-2-methylmalate dehydratase small subunit: leuD.
4) D-erythro-3-Methylmalate <=> 2-Oxobutanoate. 2-Oxobutanoate + CO2 + NADH + H+ <=> D-erythro-3-Methylmalate + NAD+ (R00994, EC 1.1.1.85). Catalysed by 3-isopropylmalate dehydrogenase: leuB (CFBS_3158).

Further reactions:
* Pyruvate => (S)-2-Acetolactate. (S)-2-Acetolactate + CO2 <=> 2 Pyruvate (R00226, EC 2.2.1.6). Catalysed by acetolactate synthase I/II/III large subunit: ilvB1 (CFBS_3168), ilvB2 (CFBS_3687), ilvX (CFBS_3725); acetolactate synthase I/III small subunit: ilvN (CFBS_3167).
* Itaconate <=> Itaconyl-CoA. ATP + Itaconate + CoA <=> ADP + Orthophosphate + Itaconyl-CoA (R02404, EC 6.2.1.5). Catalysed by succinyl-CoA synthetase alpha subunit: sucD (CFBS_1002); succinyl-CoA synthetase beta subunit: sucC (CFBS_1001).
